Starch and sucrose metabolism in an organism or community that the file does not name
Subsystem of SRR9219911.asm1 (Gibbons-Lab/2021_microbiome_course_data), a genome-scale metabolic model of an organism or community that the file does not name. It holds 10 reactions and 12 genes.
The model file names no subsystems; reactions are grouped by the subsystem or pathway that their identifiers have in BiGG, VMH, KEGG or MetaCyc, so a group may be only a fragment of its pathway.

1. 6PHBG_2
   Cellobiose 6 phosphate C12H21O14P + H2O -> D-Glucose 6-phosphate + D-Glucose + 2 H+  (cytosol)
   Genes: k141_16_3 or k141_17_406

2. Beta-fructofuranosidase
   H2O + Alpha,alpha'-Trehalose 6-phosphate <-> D-Fructose + D-Glucose 6-phosphate  (cytosol)
   Genes: k141_17_406

3. Maltose 6  phosphate glucosidase, EC 3.2.1.122
   H2O + Maltose 6'-phosphate <-> D-Glucose 6-phosphate + D-Glucose  (cytosol)
   Genes: k141_16_3 or k141_17_406

4. Beta-glucosidase, EC 3.2.1.21, 3.2.1.74
   Cellobiose + H2O <-> 2 D-Glucose  (cytosol)
   Genes: k141_17_293 or k141_21_162

5. Beta-glucoside kinase
   ATP + Cellobiose + H2O -> ADP + D-Glucose 6-phosphate + D-Glucose + H+  (cytosol)
   Genes: k141_17_27

6. FFSD_2
   H2O + Sucrose 6-phosphate -> Beta-D-fructose + D-Glucose 6-phosphate  (cytosol)
   Genes: k141_17_296

7. Alpha glucosidase, EC 3.2.1.20
   H2O + Maltose -> 2 D-Glucose  (cytosol)
   Genes: k141_21_266 or k141_21_267

8. Maltose phosphorylase, EC 2.4.1.8
   Maltose + Phosphate -> Beta D Glucose 1 phosphate + D-Glucose  (cytosol)
   Genes: k141_15_74 or k141_1_32

9. PGMT_2
   Beta D Glucose 1 phosphate -> D-Glucose 6-phosphate  (cytosol)
   Genes: k141_1_33

10. MNXR86162
   Maltose + Phosphate -> H2O + Maltose 6'-phosphate  (cytosol)
   Genes: k141_18_54